B_fragilis_HM_713 (behzadk/ParaGEM): Pentose phosphate pathway
Organism: an organism or community that the file does not name
13 reactions and 14 genes.
The model file names no subsystems; reactions are grouped by the subsystem or pathway that their identifiers have in BiGG, VMH, KEGG or MetaCyc, so a group may be only a fragment of its pathway.

1. 2-dehydro-3-deoxy-phosphogluconate aldolase, EC 4.1.2.55
   2-Dehydro-3-deoxy-D-gluconate 6-phosphate -> Glyceraldehyde 3-phosphate + Pyruvate  (cytosol)
   Genes: EIY43749_1

2. Transaldolase, EC 2.2.1.2
   Glyceraldehyde 3-phosphate + Sedoheptulose 7-phosphate <-> D-Erythrose 4-phosphate + D-Fructose 6-phosphate  (cytosol)
   Genes: EIY48454_1

3. Sedoheptulose 1,7-bisphosphate D-glyceraldehyde-3-phosphate-lyase, EC 4.1.2.13
   Sedoheptulose 1,7-bisphosphate <-> Dihydroxyacetone phosphate + D-Erythrose 4-phosphate  (cytosol)

4. Transketolase, EC 2.2.1.1
   D-Erythrose 4-phosphate + D-Xylulose 5-phosphate <-> D-Fructose 6-phosphate + Glyceraldehyde 3-phosphate  (cytosol)
   Genes: EIY42968_1 or (EIY47032_1 and EIY47033_1)

5. Transketolase, EC 2.2.1.1
   Alpha-D-Ribose 5-phosphate + D-Xylulose 5-phosphate <-> Glyceraldehyde 3-phosphate + Sedoheptulose 7-phosphate  (cytosol)
   Genes: EIY42968_1 or (EIY47032_1 and EIY47033_1)

6. Phosphofructokinase (s7p), EC 2.7.1.11
   ATP + Sedoheptulose 7-phosphate -> ADP + H+ + Sedoheptulose 1,7-bisphosphate  (cytosol)
   Genes: EIY50664_1

7. Glucose 6-phosphate dehydrogenase, EC 1.1.1.49
   D-Glucose 6-phosphate + NADP+ <-> 6-phospho-D-glucono-1,5-lactone + H+ + NADPH  (cytosol)
   Genes: EIY45934_1

8. 6-phosphogluconolactonase, EC 3.1.1.31
   6-phospho-D-glucono-1,5-lactone + H2O -> 6-Phospho-D-gluconate + H+  (cytosol)
   Genes: EIY42310_1 or EIY45935_1

9. Phosphogluconate dehydrogenase, EC 1.1.1.44
   6-Phospho-D-gluconate + NADP+ -> CO2 + NADPH + D-Ribulose 5-phosphate  (cytosol)
   Genes: EIY45933_1

10. Ribulose 5-phosphate 3-epimerase, EC 5.1.3.1
   D-Ribulose 5-phosphate <-> D-Xylulose 5-phosphate  (cytosol)
   Genes: EIY46185_1

11. Ribose-5-phosphate isomerase, EC 5.3.1.6
   Alpha-D-Ribose 5-phosphate <-> D-Ribulose 5-phosphate  (cytosol)
   Genes: EIY42969_1 or EIY47048_1

12. Glucose 6 phosphate isomerase, EC 5.3.1.9
   D-Glucose 6-phosphate <-> Beta D glucose 6 phosphate  (cytosol)
   Genes: EIY47237_1

13. Beta-D-Glucose-6-phosphate NADP+ 1-oxoreductase, EC 1.1.1.49
   NADP+ + Beta D glucose 6 phosphate -> 6-phospho-D-glucono-1,5-lactone + H+ + NADPH  (cytosol)
   Genes: EIY45934_1